Arnold2014_WT_cold_Loopless_Cyclic_Nmin (HAHerrmann/FluxSamplingCol0Fum2), a genome-scale metabolic model of Arabidopsis thaliana: subsystems with one or two reactions

starch degradation, sucrose degradation
- Adenosine triphosphate + Glucose => Glucose 6-phosphate + H+, proton + Adenosine diphosphate in the cytosol. Hexokinase (EC 2.7.1.1), encoded by HXK2 [AT2G19860].

sucrose synthesis, sucrose degradation, gluconeogenesis
- Fructose 6-phosphate <=> Glucose 6-phosphate in the cytosol. G6P isomerase (EC 5.3.1.9), encoded by 2*(PGI1 [AT4G24620] or AT5G42740).

sucrose synthesis, sucrose degradation
- Glucose 6-phosphate <=> Glucose 1-phosphate in the cytosol. Phosphoglucomutase (EC 5.4.2.2), encoded by PGM3 [AT1G23190] or PGM2 [AT1G70730] or PGM [AT5G51820].

sucrose synthesis, sucrose degradation, pyrophosphate recycling
- Glucose 1-phosphate + Uridine triphosphate + H+, proton <=> Diphosphate, Pyrophosphate + UDP-Glucose in the cytosol. UDPG pyrophosphorylase (EC 2.7.7.9), encoded by UGP2 [AT5G17310] or UGP1 [AT3G03250].

trehalose synthesis
- Glucose 6-phosphate + UDP-Glucose => Uridine diphosphate + Trehalose 6-phosphate in the cytosol. UDPG:G6P glucosyltransferase (EC 2.4.1.15), encoded by TPS10 [AT1G60140] or TPS11 [AT2G18700] or TPS1 [AT1G78580] or TPS2 [AT1G16980] or TPS3 [AT1G17000] or TPS7 [AT1G06410]. Closed in the default model.
- Trehalose 6-phosphate + H2O, water => Trehalose + Orthophosphate in the cytosol. Tre phosphatase (EC 3.1.3.12), encoded by TPPC [AT1G22210] or TPPD [AT1G35910] or TPPE [AT2G22190] or TPPF [AT4G12430] or TPPG [AT4G22590] or TPPH [AT4G39770] or TPPJ [AT5G65140]. Closed in the default model.

pyruvate decarboxylation, tricarboxylic acid cycle
- Nicotinamide adenine dinucleotide + Dihydrolipoamide => H+, proton + Nicotinamide adenine dinucleotide - reduced + Lipoamide in the mitochondrion. DHL dehydrogenase (EC 1.8.1.4), encoded by 2*(mtLPD1 [AT1G48030] or mtLPD2 [AT3G17240]).

tricarboxylic acid cycle, oxidative phosphorylation
- Succinate + Ubiquinone => Ubiquinol + Fumarate in the mitochondrion. SCA dehydrogenase (Q) (EC 1.3.5.1), encoded by (SDH1-1 [AT5G66760] or SDH1-2 [AT2G18450]) and (SDH2-1 [AT3G27380] or SDH2-2 [AT5G40650] or SDH2-3 [AT5G65165]) and (SDH3-1 [AT5G09600] or SDH3-2 [AT4G32210]) and SDH4 [AT2G46505] and SDH5 [AT1G47420] and SDH6 [AT1G08480] and (SDH7 [AT3G47833] or SDH7 [AT5G62575]) and SDH8 [AT2G46390].

photorespiration, glycine synthesis
- Glyoxylate + Glutamate => Glycine + alpha-Ketoglutarate, 2-Oxoglutarate in the peroxisome. Glu:GLX aminotransferase (EC 2.6.1.4), encoded by GGT1 [AT1G23310] or AOAT2 [AT1G70580].
- Serine + Glyoxylate => Glycine + Hydroxypyruvate in the peroxisome. Ser:GLX aminotransferase (EC 2.6.1.45), encoded by 2*(AGT [AT2G13360]).

PRPP synthesis
- Adenosine triphosphate + Ribose 5-phosphate => H+, proton + 5-Phosphoribosyl 1-pyrophosphate + Adenosine 5-phosphate in the chloroplast. R5P diphosphokinase (EC 2.7.6.1), encoded by AT2G35390 or PRS2 [AT1G32380] or PRS3 [AT1G10700] or AT2G44530.

actyl-coenzyme A synthesis
- Citrate + Adenosine triphosphate + Coenzyme A => Orthophosphate + Oxaloacetate + Acetyl-Coenzyme A + Adenosine diphosphate in the cytosol. ATP-Cit lyase (EC 2.3.3.8), encoded by 4*(ACLA-1 [AT1G10670] or ACLA-2 [AT1G60810] or ACLA-3 [AT1G09430]) and 4*(ACLB-1 [AT3G06650] orAT5G49460). Closed in the default model.
- Acetate + Coenzyme A + Adenosine triphosphate => Diphosphate, Pyrophosphate + Adenosine 5-phosphate + H+, proton + Acetyl-Coenzyme A in the chloroplast. A-CoA synthetase (EC 6.2.1.1), encoded by ACS [AT5G36880].

fatty acid synthesis
- Adenosine triphosphate + Acetyl-Coenzyme A + Bicarbonate => Adenosine diphosphate + Malonyl-Coenzyme A + H+, proton + Orthophosphate in the chloroplast. A-CoA carboxylase (EC 6.4.1.2), encoded by (CAC1 [AT5G16390] or BCCP2 [AT5G15530]) and CAC2 [AT5G35360] and 2*(CAC3 [AT2G38040]) and 2*(accD [ATCG00500]).
- Acyl-carrier protein + Malonyl-Coenzyme A => Malonyl-acyl-carrier-protein + Coenzyme A in the chloroplast. M-CoA:ACP malonyltransferase (EC 2.3.1.39), encoded by EMB3147 [AT2G30200].

TRX recycling
- Oxidized thioredoxin + Nicotinamide adenine dinucleotide phosphate - reduced => Nicotinamide adenine dinucleotide phosphate + Reduced thioredoxin in the cytosol. Thioredoxin reductase (EC 1.8.1.9), encoded by 2*(NTRB [AT4G35460] or NTRA [AT2G17420] or NTRC [AT2G41680]).

carbon fixation
- CO2, carbon dioxide + H2O, water => Bicarbonate + H+, proton in the cytosol. HCO3 dehydratase (EC 4.2.1.1), encoded by (ACA5 [AT1G08065] or ACA3 [AT5G04180] or ACA4 [AT4G20990] or ACA6 [AT4G21000] or ACA2 [AT2G28210] or ACA1 [AT3G52720]) or 8*(BCA3 [AT1G23730] or CA2 [AT5G14740]).
- H2O, water + CO2, carbon dioxide => H+, proton + Bicarbonate in the chloroplast. HCO3 dehydratase (EC 4.2.1.1), encoded by (ACA4 [AT4G20990] or ACA7 [AT1G08080] or ACA1 [AT3G52720]) or 8*(BCA3 [AT1G23730] or BCA4 [AT1G70410] or BCA6 [AT1G58180] or CA1 [AT3G01500] or CA2 [AT5G14740] or BCA5 [AT4G33580]).

arginine synthesis, UMP synthesis
- H2O, water + Glutamine + 2 Adenosine triphosphate + Bicarbonate => 2 Adenosine diphosphate + 3 H+, proton + Glutamate + Carbamoyl phosphate + Orthophosphate in the chloroplast. CBP synthase (EC 6.3.5.5), encoded by CARA [AT3G27740] and CARB [AT1G29900].

arginine synthesis, IMP synthesis, AMP synthesis
- Malate => H2O, water + Fumarate in the cytosol. Fum hydratase (EC 4.2.1.2), encoded by FUM2 [AT5G50950].

asparagine synthesis, lysine synthesis, methionine synthesis
- H2O, water + Adenosine triphosphate + Glutamine + Aspartate => Diphosphate, Pyrophosphate + Adenosine 5-phosphate + Glutamate + Asparagine + H+, proton in the cytosol. Asn synthase (EC 6.3.5.4), encoded by ASN2 [AT5G65010] or ASN3 [AT5G10240] or ASN1 [AT3G47340].

isoleucine synthesis, leucine synthesis, valine synthesis
- H+, proton + ThPP, Thiamine pyrophosphate + Pyruvate => 2-(alpha-Hydroxyethyl)thiamine diphosphate + CO2, carbon dioxide in the chloroplast. AL synthase (EC 2.2.1.6, 1.2.4.1), encoded by 2*(CSR1 [AT3G48560]). Closed in the default model.

lysine synthesis, methionine synthesis, threonine synthesis
- Adenosine triphosphate + Aspartate => Adenosine diphosphate + Aspartyl-4-phosphate in the chloroplast. Asp kinase (EC 2.7.2.4), encoded by 4*(AK-HSDH II [AT4G19710] or AK-HSDH I [AT1G31230] or AK-LYS1 [AT5G13280] or AK3 [AT3G02020] or CARAB-AK-LYS [AT5G14060]).

methionine synthesis, THF recycling
- 5,10-Methylenetetrahydrofolate + Nicotinamide adenine dinucleotide - reduced => 5-Methyltetrahydrofolate + Nicotinamide adenine dinucleotide in the cytosol. 5M-THF oxidoreductase (EC 1.5.1.20), encoded by 2*(MTHFR2 [AT2G44160] or MTHFR1 [AT3G59970]). Closed in the default model.
- 5,10-Methylenetetrahydrofolate + Glycine + H2O, water <=> Serine + 5,6,7,8-Tetrahydrofolate in the cytosol. Gly hydroxymethyltransferase (EC 2.1.2.1), encoded by 4*(SHM4 [AT4G13930] or EDA36 [AT4G13890] or SHM6 [AT1G22020] or SHM7 [AT1G36370] or SHM1 [AT4G37930] or SHM2 [AT5G26780]).

phenylalanine synthesis, tyrosine synthesis
- Chorismate => Prephenate in the chloroplast. CHR mutase (EC 5.4.99.5), encoded by CM1 [AT3G29200] or CM2 [AT5G10870] or CM3 [AT1G69370].
- Glutamate + Prephenate <=> alpha-Ketoglutarate, 2-Oxoglutarate + Arogenate in the chloroplast. Glu:PRE aminotransferase (EC 2.6.1.79), encoded by AAT [AT2G22250].

phenylalanine synthesis
- H+, proton + Arogenate => H2O, water + CO2, carbon dioxide + Phenylalanine in the chloroplast. AGN dehydratase (EC 4.2.1.91), encoded by ADT6 [AT1G08250] or ADT2 [AT3G07630] or ADT1 [AT1G11790] or PD1 [AT2G27820] or ADT4 [AT3G44720] or ADT5 [AT5G22630].

serine racemization
- Serine => Ammonia + Pyruvate in the cytosol. Ser racemase (EC 4.3.1.18), encoded by SR [AT4G11640]. Closed in the default model.

threonine synthesis
- H2O, water + O-Phosphohomoserine => Orthophosphate + Threonine in the chloroplast. Threonine synthase (EC 4.2.3.1), encoded by 2*(MTO2 [AT4G29840] or AT1G72810). Closed in the default model.

tyrosine synthesis
- Arogenate + Nicotinamide adenine dinucleotide phosphate => Tyrosine + CO2, carbon dioxide + Nicotinamide adenine dinucleotide phosphate - reduced in the chloroplast. AGN dehydrogenase (EC 1.3.1.78), encoded by AT1G15710.

valine synthesis
- 3-Methyl-2-oxobutanoate + Glutamate => alpha-Ketoglutarate, 2-Oxoglutarate + Valine in the chloroplast. B.-chain-aa transaminase (EC 2.6.1.42), encoded by BCAT3 [AT3G49680] or BCAT-2 [AT1G10070] or ATBCAT-5 [AT5G65780]. Closed in the default model.

AMP synthesis
- Inosine 5-phosphate + Guanosine triphosphate + Aspartate => Guanosine diphosphate + Orthophosphate + H+, proton + N6-(1,2-Dicarboxyethyl)-AMP in the chloroplast. Adenylo-SCA synthase (EC 6.3.4.4), encoded by 2*(ADSS [AT3G57610]). Closed in the default model.
- N6-(1,2-Dicarboxyethyl)-AMP => Adenosine 5-phosphate + Fumarate in the chloroplast. Adenylo-SCA lyase (EC 4.3.2.2), encoded by AT4G18440 or AT1G36280. Closed in the default model.

CTP synthesis
- H2O, water + Glutamine + Adenosine triphosphate + Uridine triphosphate => Orthophosphate + Adenosine diphosphate + Cytidine triphosphate + 2 H+, proton + Glutamate in the cytosol. CTP synthase (EC 6.3.4.2), encoded by emb2742 [AT3G12670] or AT4G02120 or AT4G20320 or AT2G34890 or AT1G30820.